Lactobacillus_delbrueckii_subsp_bulgaricus_ATCC_BAA_365 (opencobra/cobratoolbox): Purine catabolism
Organism: Lactobacillus delbrueckii
8 reactions and 8 genes.

- proton + 5-amino-1-(5-phospho-D-ribosyl)imidazole-4-carboxylate -> carbon dioxide + 5-amino-1-(5-phospho-D-ribosyl)imidazole in the cytosol. 5aizc decarboxylase, encoded by 321956.5.peg.1164 and 321956.5.peg.1165.
- Water + proton + Adenosine -> Ammonium + Inosine in the cytosol. Adenosine deaminase (EC 3.5.4.4), encoded by 321956.5.peg.1178.
- Water + Adenosine -> Adenine + D-ribose in the cytosol. adenosine hydrolase (EC 3.2.2.1, 3.2.2.7, 3.2.2.8), encoded by 321956.5.peg.419 or 321956.5.peg.663.
- proton + 5-Hydroxy-2-oxo-4-ureido-2,5-dihydro-1H-imidazole-5-carboxylate -> carbon dioxide + (R)-Allantoin in the cytosol. R06605 (unclear reaction, KEGG), no gene assigned.
- proton + 5-Hydroxy-2-oxo-4-ureido-2,5-dihydro-1H-imidazole-5-carboxylate -> carbon dioxide + Allantoin in the cytosol. 2-oxo-4-hydroxy-4-carboxy-5-ureidoimidazoline decarboxylase, no gene assigned.
- Water + 5-Hydroxyisourate <-> carbon dioxide + Allantoin in the cytosol. RE3352, no gene assigned.
- Water + IMP -> hydrogenphosphate + Inosine in the cytosol. 5'-nucleotidase (IMP) (EC 3.1.3.5, 3.1.3.99), encoded by 321956.5.peg.1102.
- 5-Phospho-alpha-D-ribose 1-diphosphate + Xanthine -> Diphosphate + Xanthosine 5'-phosphate in the cytosol. xanthine phosphoribosyltransferase (EC 2.4.2.22, 2.4.2.8), encoded by 321956.5.peg.220 or 321956.5.peg.425.